One subsystem of filtered-Reactions.tbl (DriesClose/Validation-PaRMMoSaHN), a genome-scale metabolic model of an organism or community that the file does not name: 6 reactions and 2 genes.

1. D-glucose-6-phosphate aldose-ketose-isomerase, EC 5.3.1.9
   D-glucose-6-phosphate <-> D-fructose-6-phosphate  (cytosol)
   Genes: BCPNCO_13750
   KEGG R00771; MetaNetX MNXR106678

2. D-mannose-6-phosphate aldose-ketose-isomerase, EC 5.3.1.8
   D-mannose-6-phosphate <-> D-fructose-6-phosphate  (cytosol)
   Genes: BCPNCO_14920
   KEGG R00772; MetaNetX MNXR106679

3. beta-D-Glucose 6-phosphate ketol-isomerase, EC 5.3.1.9
   beta-D-Glucose 6-phosphate <-> D-fructose-6-phosphate  (cytosol)
   Genes: BCPNCO_13750

4. alpha-D-Glucose 6-phosphate ketol-isomerase, EC 5.3.1.9
   D-glucose-6-phosphate <-> beta-D-Glucose 6-phosphate  (cytosol)
   Genes: BCPNCO_13750

5. D-mannose-6-phosphate aldose-ketose-isomerase, EC 5.3.1.8
   D-mannose-6-phosphate <-> 6-O-phosphonato-beta-D-fructofuranose  (cytosol)
   Genes: BCPNCO_14920

6. alpha-D-Glucose 6-phosphate ketol-isomerase, EC 5.3.1.9
   6-O-phosphonato-alpha-D-glucopyranose <-> 6-O-phosphonato-beta-D-fructofuranose  (cytosol)
   Genes: BCPNCO_13750

Genes: BCPNCO_13750, BCPNCO_14920

Subsystem: 1,5-anhydrofructose degradation